Glycine, serine and threonine metabolism in Acinetobacter baumannii strain 470.3774
Subsystem of iCN718 strain model 470.3774, a genome-scale metabolic model of Acinetobacter baumannii strain 470.3774. It holds 20 reactions and 37 genes.

reaction | equation | compartment | EC | gene rule | PMID
Aspartate kinase | L-Aspartate + ATP C10H12N5O13P3 => 4-Phospho-L-aspartate + ADP C10H12N5O10P2 | cytosol | 2.7.2.4 | ABAYE2596 | -
Aspartate-semialdehyde dehydrogenase | 4-Phospho-L-aspartate + H+ + NADPH => L-Aspartate 4-semialdehyde + NADP+ + Phosphate | cytosol | 1.2.1.11 | ABAYE3348 | -
Homoserine kinase | ATP C10H12N5O13P3 + L-Homoserine => ADP C10H12N5O10P2 + H+ + O-Phospho-L-homoserine | cytosol | 2.7.1.39 | ABAYE0244 | -
Threonine synthase | H2O + O-Phospho-L-homoserine => Phosphate + L-Threonine | cytosol | 4.2.3.1 | ABAYE3531 | -
L-threonine deaminase | L-Threonine => 2-Oxobutanoate + Ammonium | cytosol | 4.3.1.19 | ABAYE0691 or ABAYE1083 or ABAYE1649 | -
Threonyl-tRNA synthetase | ATP C10H12N5O13P3 + L-Threonine + TRNA(Thr) => AMP C10H12N5O7P + Diphosphate + L-Threonyl-tRNA(Thr) | cytosol | 6.1.1.3 | ABAYE3169 | -
Phosphoglycerate dehydrogenase | 3-Phospho-D-glycerate + NAD+ => 3-Phosphohydroxypyruvate + H+ + NADH | cytosol | 1.1.1.95 | ABAYE0332 | -
Phosphoserine transaminase | 3-Phosphohydroxypyruvate + L-Glutamate => 2-Oxoglutarate + O-Phospho-L-serine | cytosol | 2.6.1.52 | ABAYE0877 | -
DABAAT | L-2,4-Diaminobutanoate + 2-Oxoglutarate + 2 H+ => L-Aspartate 4-semialdehyde + L-Glutamate | cytosol | 2.6.1.76 | ABAYE1026 | -
Phosphoserine phosphatase (L-serine) | H2O + O-Phospho-L-serine => Phosphate + L-Serine | cytosol | 3.1.3.3 | ABAYE0098 | -
L-serine deaminase | L-Serine <=> Ammonium + Pyruvate | cytosol | 4.3.1.15, 4.3.1.17, 4.3.1.19 | ABAYE2377 or (ABAYE0691 or ABAYE1083 or ABAYE1649) | -
D-serine deaminase | D-Serine <=> Ammonium + Pyruvate | cytosol | 4.3.1.18 | ABAYE2819 | -
Seryl-tRNA synthetase | ATP C10H12N5O13P3 + L-Serine + TRNA(Ser) => AMP C10H12N5O7P + Diphosphate + L-Seryl-tRNA(Ser) | cytosol | 6.1.1.11 | ABAYE0757 | -
Glycine hydroxymethyltransferase, reversible | L-Serine + 5,6,7,8-Tetrahydrofolate <=> Glycine + H2O + 5,10-Methylenetetrahydrofolate | cytosol | 2.1.2.1 | ABAYE2577 or ABAYE2646 | -
Glycyl-tRNA synthetase | ATP C10H12N5O13P3 + Glycine + TRNA(Gly) => AMP C10H12N5O7P + Glycyl-tRNA(Gly) + Diphosphate | cytosol | 6.1.1.14 | ABAYE0367 and ABAYE0368 | -
Dihydrolipoamide dehydrogenase | Dihydrolipoyl carrier protein LarG + NAD+ => H+ + Lipoyl carrier protein LarG + NADH | cytosol | - | ABAYE0505 or ABAYE0782 or ABAYE1945 | -
Betaine-aldehyde dehydrogenase | Betaine aldehyde + H2O + NAD+ => Glycine betaine + 2 H+ + NADH | cytosol | 1.2.1.8 | ABAYE1066 or ABAYE2867 | -
BEF | Betaine aldehyde + FAD + H2O => FADH2 + Glycine betaine + 2 H+ | cytosol | - | ABAYE2868 | -
CAOPT | Aminoacetone + O2 <=> Hydrogen peroxide + Methylglyoxal + Ammonia | cytosol | - | tynA [ABAYE1710] | -
Aldose reductase (methylglyoxal) | H+ + Methylglyoxal + NADPH => Acetol cytosol + NADP+ | cytosol | 1.1.1, 1.1.1.- | ABAYE0043 or ABAYE0109 or ABAYE0479 or ABAYE1356 or ABAYE2589 or ABAYE2607 or ABAYE2613 or ABAYE2618 or ABAYE2845 or ABAYE3187 or ABAYE3378 | -

Genes: ABAYE2596, ABAYE3348, ABAYE0244, ABAYE3531, ABAYE0332, ABAYE0505, ABAYE0782, ABAYE1945, ABAYE2377, ABAYE0691, ABAYE1083, ABAYE1649, ABAYE3169, ABAYE0757, ABAYE0367, ABAYE0368, ABAYE1026, ABAYE1066, ABAYE2867, ABAYE0043, ABAYE0109, ABAYE0479, ABAYE1356, ABAYE2589, ABAYE2607, ABAYE2613, ABAYE2618, ABAYE2845, ABAYE3187, ABAYE3378, ABAYE2819, ABAYE2868, tynA, ABAYE2577, ABAYE2646, ABAYE0098, ABAYE0877